A KEGG organism pathway
Organism: Listeria monocytogenes La111 (serotype 1/2a) (Prokaryotes > Bacteria > Bacilli > Listeria)
Genes are placed on KEGG's reference pathway by orthology. The organism may not use every step.

Reactions:
L-Glutamate => gamma-L-Glutamyl-L-cysteine. ATP + L-Glutamate + L-Cysteine <=> ADP + Orthophosphate + gamma-L-Glutamyl-L-cysteine (R00894, EC 6.3.2.2). Catalysed by glutamate---cysteine ligase / glutathione synthase: BN418_3285.
gamma-L-Glutamyl-L-cysteine => Glutathione. ATP + gamma-L-Glutamyl-L-cysteine + Glycine <=> ADP + Orthophosphate + Glutathione (R00497, EC 6.3.2.3). Catalysed by glutamate---cysteine ligase / glutathione synthase: BN418_3285.
NADPH + Glutathione disulfide => NADP+ + Glutathione. 2 Glutathione + NADP+ <=> Glutathione disulfide + NADPH + H+ (R00115, EC 1.8.1.7). Catalysed by glutathione reductase (NADPH): BN418_1682.
Glutathione => Glutathione disulfide. Hydrogen peroxide + 2 Glutathione <=> Glutathione disulfide + 2 H2O (R00274, EC 1.11.1.9). Catalysed by glutathione peroxidase: BN418_1192.
NADP+ => NADPH. Isocitrate + NADP+ <=> 2-Oxoglutarate + CO2 + NADPH + H+ (R00267, EC 1.1.1.42). Catalysed by isocitrate dehydrogenase: BN418_1834.
NADP+ => NADPH. 6-Phospho-D-gluconate + NADP+ <=> D-Ribulose 5-phosphate + CO2 + NADPH + H+ (R01528, EC 1.1.1.44). Catalysed by 6-phosphogluconate dehydrogenase: BN418_1619.
NADP+ => NADPH. beta-D-Glucose 6-phosphate + NADP+ <=> D-Glucono-1,5-lactone 6-phosphate + NADPH + H+ (R02736, EC 1.1.1.363, 1.1.1.49). Catalysed by glucose-6-phosphate 1-dehydrogenase: BN418_2371.

This pathway is Glutathione metabolism - Listeria monocytogenes La111 (serotype 1/2a).
KEGG pathway lmoe00480
Class: Metabolism > Metabolism of other amino acids
